Path2Models BMID000000141016: Biosynthesis of vancomycin group antibiotics
Organism: Thermodesulfobacterium sp. (strain OPB45)
1 reaction and 1 gene.
The model assigns no subsystems; reactions are grouped by the KEGG pathway of their KEGG reaction, so a group may be only a fragment of its pathway. Arrows are two-way because the pipeline did not curate directions.

1. dTDPglucose 4,6-hydro-lyase (MNXR5009_i), EC 4.2.1.46
   H2O + dTDP-4-dehydro-6-deoxy-alpha-D-glucose ⇌ dTDP-alpha-D-glucose  (intracellular)
   Genes: TOPB45_0355
   KEGG R06513